Pyruvate metabolism in Acinetobacter haemolyticus CIP 64 3
Subsystem of AGORA2 Acinetobacter haemolyticus CIP 64 3, a genome-scale metabolic model of Acinetobacter haemolyticus CIP 64 3, version 2.01. It holds 14 reactions and 32 genes.

reaction | equation | compartment | EC | gene rule | PMID
aldehyde dehydrogenase (aminoacetaldehyde, nad[c]) | Aminoacetaldehyde + Water + Nicotinamide adenine dinucleotide ⇌ Glycine + 2 proton + Nicotinamide adenine dinucleotide - reduced | cytosol | 1.2.1.3 | F927_RS06235 or F927_RS07235 or F927_RS06230 or F927_RS03925 or F927_RS11425 or WP_005081647.1 | -
acetaldehyde dehydrogenase (acetylating) | Acetaldehyde + Coenzyme A + Nicotinamide adenine dinucleotide ⇌ Acetyl-CoA + proton + Nicotinamide adenine dinucleotide - reduced | cytosol | 1.2.1.10 | - | -
Acetyl-CoA:carbon-dioxide ligase (ADP-forming) | Acetyl-CoA + Carboxybiotin-carboxyl-carrier protein → Holocarboxylase (biotin covalent bound to Lys residue of apoC) + Malonyl-CoA | cytosol | 6.4.1.2 | F927_RS11925 and F927_RS07775 | -
phosphotransacetylase | Acetyl-CoA + hydrogenphosphate ⇌ Acetyl phosphate + Coenzyme A | cytosol | 2.3.1.8 | WP_005086747.1 or F927_RS14205 | -
acetate kinase | Acetate + ATP ⇌ Acetyl phosphate + ADP | cytosol | 2.7.2.1 | DS737_RS02345 or F927_RS14200 | -
(R)-Acetoin racemase | (R)-Acetoin ⇌ (S)-Acetoin | cytosol | - | WP_005081297.1 or F927_RS02830 | -
2-Oxogluterate synthase | Carbon dioxide + Nicotinamide adenine dinucleotide - reduced + Succinyl-CoA → 2-Oxoglutarate + Coenzyme A + Nicotinamide adenine dinucleotide | cytosol | 1.2.4.2, 1.8.1.4, 2.3.1.61 | F927_RS06850 or F927_RS06840 or F927_RS06845 | -
alcohol dehydrogenase (glycerol) | D-Glyceraldehyde + proton + Nicotinamide adenine dinucleotide - reduced ⇌ Glycerol + Nicotinamide adenine dinucleotide | cytosol | 1.1.1.1 | F927_RS16540 or F927_RS01840 or F927_RS03940 or DS737_RS03760 or mdh or F927_RS06940 | -
Malic Enzyme (NADP) | L-malate + Nicotinamide adenine dinucleotide phosphate → Carbon dioxide + Nicotinamide adenine dinucleotide phosphate - reduced + Pyruvate | cytosol | 1.1.1.40 | F927_RS05095 | -
2-Hydroxyethylenedicarboxylate carboxy-lyase (pyruvate-forming) | Carbon dioxide + Pyruvate ⇌ enol-Oxaloacetate + proton | cytosol | - | WP_005083182.1 | -
2-aceto-2-hydroxybutanoate synthase | 2-Oxobutanoate + proton + Pyruvate → (S)-2-Aceto-2-hydroxybutanoate + Carbon dioxide | cytosol | 2.2.1.6 | DS737_RS13365 | -
phosphoenolpyruvate carboxylase | Carbon dioxide + Water + Phosphoenolpyruvate → proton + Oxaloacetate + hydrogenphosphate | cytosol | 4.1.1.31 | F927_RS16605 or WP_005087393.1 | -
Hydroxyacylglutathione Hydrolase | Water + (R)-S-lactoylglutathionate(1-) → Reduced glutathione + proton + D-lactate | cytosol | 3.1.2.6 | WP_004638494.1 or F927_RS05125 | -
Lactoylglutathione Lyase | Reduced glutathione + methylglyoxal → (R)-S-lactoylglutathionate(1-) | cytosol | 4.4.1.5 | gloA or F927_RS11515 | -